Clostridium ljungdahlii DSM 13528 (matthiaskoenig/cy3sbml): Phenylalanine, tyrosine and tryptophan biosynthesis
Organism: Clostridium ljungdahlii DSM 13528
15 reactions and 17 genes.

1. 3-deoxy-D-arabino-heptulosonate 7-phosphate synthetase, EC 2.5.1.54
   D-Erythrose 4-phosphate + H2O + Phosphoenolpyruvate -> 2-Dehydro-3-deoxy-D-arabino-heptonate 7-phosphate + Phosphate  (cytosol)
   Genes: CLJU_RS07240 or CLJU_RS14395

2. 3-dehydroquinate synthase, EC 4.2.3.4
   2-Dehydro-3-deoxy-D-arabino-heptonate 7-phosphate -> 3-Dehydroquinate + Phosphate  (cytosol)
   Genes: CLJU_RS14385

3. 3-dehydroquinate dehydratase, irreversible, EC 4.2.1.10
   3-Dehydroquinate <-> 3-Dehydroshikimate + H2O  (cytosol)
   Genes: CLJU_RS14190

4. Shikimate dehydrogenase, EC 1.1.1.25, 1.1.1.282
   3-Dehydroshikimate + H+ + NADPH <-> NADP+ + Shikimate  (cytosol)
   Genes: CLJU_RS14185 or CLJU_RS14365

5. Shikimate kinase, EC 2.7.1.71
   ATP + Shikimate -> ADP + H+ + Shikimate 5-phosphate  (cytosol)
   Genes: CLJU_RS14360

6. 3-phosphoshikimate 1-carboxyvinyltransferase, EC 2.5.1.19
   Phosphoenolpyruvate + Shikimate 5-phosphate <-> 5-O-(1-Carboxyvinyl)-3-phosphoshikimate + Phosphate  (cytosol)
   Genes: CLJU_RS14380

7. Chorismate synthase, EC 4.2.3.5
   5-O-(1-Carboxyvinyl)-3-phosphoshikimate -> Chorismate + Phosphate  (cytosol)
   Genes: CLJU_RS14375

8. Anthranilate synthase, EC 4.1.3.27
   Chorismate + L-Glutamine -> Anthranilate + L-Glutamate + H+ + Pyruvate  (cytosol)
   Genes: CLJU_RS07875 and CLJU_RS07880

9. Anthranilate phosphoribosyltransferase, EC 2.4.2.18
   Anthranilate + 5-Phospho-alpha-D-ribose 1-diphosphate -> Diphosphate + N-(5-Phospho-D-ribosyl)anthranilate  (cytosol)
   Genes: trpD [CLJU_RS07885]

10. Phosphoribosylanthranilate isomerase (irreversible), EC 5.3.1.24
   N-(5-Phospho-D-ribosyl)anthranilate <-> 1-(2-Carboxyphenylamino)-1-deoxy-D-ribulose 5-phosphate  (cytosol)
   Genes: CLJU_RS07895

11. Indole-3-glycerol-phosphate synthase, EC 4.1.1.48
   1-(2-Carboxyphenylamino)-1-deoxy-D-ribulose 5-phosphate + H+ -> C'-(3-Indolyl)-glycerol 3-phosphate + CO2 + H2O  (cytosol)
   Genes: CLJU_RS07890

12. Anthranilate synthase 2, EC 4.1.3.27
   Chorismate + Ammonium -> Anthranilate + H2O + H+ + Pyruvate  (cytosol)
   Genes: CLJU_RS07875 and CLJU_RS07880

13. Chorismate mutase, EC 5.4.99.5
   Chorismate -> Prephenate  (cytosol)
   Genes: CLJU_RS14395 or CLJU_RS14370

14. Prephenate dehydrogenase, EC 1.3.1.12
   NAD+ + Prephenate -> 3-(4-Hydroxyphenyl)pyruvate + CO2 + NADH  (cytosol)
   Genes: CLJU_RS14390

15. Prephenate dehydratase, EC 4.2.1.51, 4.2.1.91
   H+ + Prephenate -> CO2 + H2O + Phenylpyruvate  (cytosol)
   Genes: CLJU_RS14370 or CLJU_RS12565